# Porphyrin metabolism - Rhizobium sp. SL42
KEGG pathway rhiu00860
Organism: Rhizobium sp. SL42 (Prokaryotes > Bacteria > Alphaproteobacteria > Rhizobium)
Genes are placed on KEGG's reference pathway by orthology. The organism may not use every step.
Only part of this genome's gene assignments is listed here.
Class: Metabolism > Metabolism of cofactors and vitamins

Porphyrins are a group of chemical compounds with the backbone ring structure consisting of four linked pyrrole units. Metal complexes of porphyrins, as well as those of corrinoids with the one-carbon shorter ring structure, play important biological roles. They include iron-containing heme, magnesium-containing chlorophyll, nickel-containing coenzyme F430 and cobalt-containing cobamide (such as vitamin B12 coenzyme) as shown in this map.

## Reactions
Cobalt-sirohydrochlorin => Cobalt-factor III. Cobalt-sirohydrochlorin + S-Adenosyl-L-methionine <=> Cobalt-factor III + S-Adenosyl-L-homocysteine (R05808, EC 2.1.1.151). Catalysed by precorrin-2/cobalt-factor-2 C20-methyltransferase: cobI (IM739_13425).
Precorrin 2 => Precorrin 3A. S-Adenosyl-L-methionine + Precorrin 2 <=> S-Adenosyl-L-homocysteine + Precorrin 3A + H+ (R03948, EC 2.1.1.130). Catalysed by precorrin-2/cobalt-factor-2 C20-methyltransferase: cobI.
Hydrogenobyrinate a,c diamide => Cob(II)yrinate a,c diamide. Hydrogenobyrinate a,c diamide + Cobalt ion + ATP + H2O <=> Cob(II)yrinate a,c diamide + Orthophosphate + ADP + H+ (R05227, EC 6.6.1.2). Catalysed by cobaltochelatase CobT: cobT (IM739_01170).
5-Aminolevulinate => Porphobilinogen. 2 5-Aminolevulinate <=> Porphobilinogen + 2 H2O (R00036, EC 4.2.1.24). Catalysed by porphobilinogen synthase: hemB (IM739_09940).
Coproporphyrinogen III => Protoporphyrinogen IX. Coproporphyrinogen III + Oxygen <=> Protoporphyrinogen IX + 2 CO2 + 2 H2O (R03220, EC 1.3.3.3). Catalysed by coproporphyrinogen III oxidase: hemF (IM739_15825).
Glycine => 5-Aminolevulinate. Succinyl-CoA + Glycine <=> 5-Aminolevulinate + CoA + CO2 (R00830, EC 2.3.1.37). Catalysed by 5-aminolevulinate synthase: hemA (IM739_01295).
